1384484.3 (emmamglass/ProbioticsAndWomensHealth): Exchange and demand reactions
Organism: Adlercreutzia equolifaciens DSM 19450
47 reactions.

Boundary reactions, extracellular, both ways: L-Methionine; Riboflavin; Thiamin; BIOT; Inosine; L-Tyrosine; PAN; L-Valine; L-Phenylalanine; L-Proline; Sulfate; Adenosine; Na+; Fe2+; Mn2+; Mg; L-Aspartate; L-Tryptophan; Phosphate; Folate; L-Histidine; D-Fructose; Nitrate; Nitrite; Cl-; K+; L-Leucine; Ca2+; L-Glutamate; Deoxyuridine; Pyridoxol; Nicotinamide; Co2+; H2O; H+; L-Alanine; L-Arginine; L-Asparagine; L-Cysteine; L-Glutamine; Glycine; L-Isoleucine; L-Lysine; L-Serine; L-Threonine; D-Glucose.
Boundary reactions, cytosol, leaves the system: Biomass.